Path2Models BMID000000140387: Thiamine metabolism
Organism: Sideroxydans lithotrophicus (strain ES-1)
11 reactions and 13 genes.
The model assigns no subsystems; reactions are grouped by the KEGG pathway of their KEGG reaction, so a group may be only a fragment of its pathway. Arrows are two-way because the pipeline did not curate directions.

1. glycine oxidase, EC 1.4.3.19
   2-iminoacetate <=> glycine  (intracellular)
   Genes: Slit_2081

2. L-cysteine:[ThiI] sulfurtransferase, EC 2.8.1.7
   L-cysteine zwitterion + [Enzyme]-cysteine <=> L-alanine zwitterion + [Enzyme]-S-sulfanylcysteine  (intracellular)
   Genes: Slit_0806 or Slit_2255

3. ATP:4-amino-2-methyl-5-phosphomethylpyrimidine phosphotransferase, EC 2.7.4.7
   2-Methyl-4-amino-5-hydroxymethylpyrimidine diphosphate + ADP <=> ATP + 4-amino-2-methyl-5-phosphonatomethylpyrimidine(2-)  (intracellular)
   Genes: Slit_0041 or MetaCyc_GH9F_41_MONOMER

4. ATP:4-amino-5-hydroxymethyl-2-methylpyrimidine 5-phosphotransferase, EC 2.7.1.49
   H(+) + ADP + 4-amino-2-methyl-5-phosphonatomethylpyrimidine(2-) <=> ATP + 4-amino-5-hydroxymethyl-2-methylpyrimidine  (intracellular)
   Genes: Slit_0041 or MetaCyc_GH9F_41_MONOMER

5. R03472
   4-amino-5-hydroxymethyl-2-methylpyrimidine <=> 5-amino-1-(5-phosphonato-D-ribosyl)imidazol-3-ium  (intracellular)
   Genes: Slit_2915

6. 2-methyl-4-amino-5-hydroxymethylpyrimidine-diphosphate:4-methyl-5-(2-phosphoethyl)-thiazole 2-methyl-4-aminopyridine-5-methenyltransferase, EC 2.5.1.3
   H(+) + 2-Methyl-4-amino-5-hydroxymethylpyrimidine diphosphate + 4-methyl-5-(2-phosphonatooxyethyl)thiazole(2-) <=> diphosphate(3-) + thiamine(1+) monophosphate(2-)  (intracellular)
   Genes: Slit_0040 or MetaCyc_GH9F_2756_MONOMER or MetaCyc_GH9F_40_MONOMER

7. ATP:thiamin-phosphate phosphotransferase, EC 2.7.4.16
   ATP + thiamine(1+) monophosphate(2-) <=> ADP + Thiamine diphosphate  (intracellular)
   Genes: Slit_0657 or MetaCyc_GH9F_669_MONOMER

8. Thiamin diphosphate phosphohydrolase, EC 3.6.1.15
   H2O + Thiamine diphosphate <=> H(+) + thiamine(1+) monophosphate(2-) + phosphate  (intracellular)
   Genes: Slit_0657

9. 1-Deoxy-D-xylulose-5-phosphate pyruvate-lyase (carboxylating), EC 2.2.1.7
   H(+) + pyruvate + D-glyceraldehyde 3-phosphate <=> CO(2) + 1-deoxy-D-xylulose 5-phosphate(2-)  (intracellular)
   Genes: Slit_0706 or MetaCyc_GH9F_718_MONOMER

10. 2-(2-carboxy-4-methylthiazol-5-yl)ethyl phosphate isomerase, EC 5.3.99.10
   2-(2-carboxy-4-methylthiazol-5-yl)ethyl phosphate <=> (R,Z)- 2-(2-carboxy-4-methylthiazol-5(2H)-ylidene)ethyl phosphate  (intracellular)

11. ATP:4-methyl-5-(2-hydroxyethyl)-thiazole 2-phosphotransferase, EC 2.7.1.50
   H(+) + ADP + 4-methyl-5-(2-phosphonatooxyethyl)thiazole(2-) <=> ATP + 5-(2-hydroxyethyl)-4-methylthiazole  (intracellular)
   Genes: MetaCyc_GH9F_40_MONOMER

Genes: Slit_0657, MetaCyc_GH9F_669_MONOMER, Slit_2081, Slit_0806, Slit_2255, Slit_2915, Slit_0041, MetaCyc_GH9F_41_MONOMER, Slit_0040, MetaCyc_GH9F_2756_MONOMER, MetaCyc_GH9F_40_MONOMER, Slit_0706, MetaCyc_GH9F_718_MONOMER